Folate metabolism in Streptococcus pneumoniae GA47502
Subsystem of AGORA2 Streptococcus pneumoniae GA47502, a genome-scale metabolic model of Streptococcus pneumoniae GA47502, version 2.01. It holds 23 reactions and 17 genes.

1. 4-amino-4-deoxychorismate synthase (ADCS), EC 2.6.1.85
   chorismate + L-glutamine -> 4-amino-4-deoxychorismate + L-glutamate  (cytosol)
   Genes: 760839.3.1922_21.peg or 760839.3.688_22.peg

2. 4-aminobenzoate synthase (ADCL), EC 4.1.3.38
   4-amino-4-deoxychorismate -> 4-Aminobenzoate + H+ + Pyruvate  (cytosol)
   Genes: 760839.3.688_22.peg

3. dihydropteroate synthase (DHPS), EC 2.5.1.15
   2-Amino-4-hydroxy-6-hydroxymethyl-7,8-dihydropteridine + 4-Aminobenzoate -> Dihydropteroate + H2O  (cytosol)
   Genes: SPAR98_RS05300

4. dihydrofolate synthase (DHFS), EC 6.3.2.12
   ATP + Dihydropteroate + L-glutamate -> ADP + 7,8-Dihydrofolate + H+ + phosphate  (cytosol)
   Genes: 760839.3.237_11_19.peg or 760839.3.331_11_19.peg

5. dihydrofolate reductase (DHFOR2), EC 1.5.1.3
   7,8-Dihydrofolate + NADP+ <-> Folate + NADPH  (cytosol)
   Genes: SPAR98_RS11730

6. Dihydrofolate Reductase (DHFR), EC 1.5.1.3
   7,8-Dihydrofolate + H+ + NADPH <-> NADP+ + 5,6,7,8-Tetrahydrofolate  (cytosol)
   Genes: 760839.3.1686_12.peg

7. TetrahydrofolateL-glutamate gamma-ligase (ADP-forming) (FPGS_tm), EC 6.3.2.17
   ATP + L-glutamate + 5,6,7,8-Tetrahydrofolate -> ADP + H+ + phosphate + Tetrahydrofolyl-[Glu](2)  (cytosol)
   Genes: 760839.3.237_11_19.peg or 760839.3.331_11_19.peg

8. Formate-Tetrahydrofolate Ligase (FTHFL), EC 6.3.2.17
   ATP + Formate + 5,6,7,8-Tetrahydrofolate -> 10-Formyltetrahydrofolate + ADP + phosphate  (cytosol)
   Genes: SPAR98_RS09740

9. Folylpolyglutamate Synthetase (10Fthf) (FPGS7), EC 6.3.2.17
   10-Formyltetrahydrofolate + ATP + 4 L-glutamate -> 10-formyltetrahydrofolate-[Glu](5) + ADP + 3 H2O + H+ + phosphate  (cytosol)
   Genes: (SPAR98_RS05305 or SPAR98_RS04855) and (SPAR98_RS04855 or SPAR98_RS05305)

10. Methenyltetrahydrofolate Cyclohydrolase (MTHFC), EC 3.5.4.9
   H2O + 5,10-Methenyltetrahydrofolate <-> 10-Formyltetrahydrofolate + H+  (cytosol)
   Genes: SPAR98_RS09740 or (SPAR98_RS07620 and SPAR98_RS07620)

11. dihydropteroate synthase (FOLD3), EC 2.5.1.15
   2-Amino-4-hydroxy-6-hydroxymethyl-7,8-dihydropteridine diphosphate + 4-Aminobenzoate -> Dihydropteroate + Diphosphate  (cytosol)
   Genes: 760839.3.330.peg

12. Meso-diaminopimelate D-dehydrogenase (DAPMDH), EC 1.4.1.16
   meso-2,6-Diaminoheptanedioate + H2O + NADP+ <-> H+ + L-2-Amino-6-oxopimelate + NADPH + Ammonium  (cytosol)
   Genes: 760839.3.2073.peg

13. Dihydroneopterin triphosphate pyrophosphatase (DNTPPA), EC 3.6.1.-
   7,8-dihydroneopterin 3-triphosphate(4-) + H2O -> Dihydroneopterin monophosphate + H+ + Diphosphate  (cytosol)

14. Dihydroneopterin monophosphate dephosphorylase (DNMPPA), EC 3.6.1.-
   Dihydroneopterin monophosphate + H2O -> Dihydroneopterin + phosphate  (cytosol)

15. dihydroneopterin aldolase (DHNPA), EC 4.1.2.25
   Dihydroneopterin -> 2-Amino-4-hydroxy-6-hydroxymethyl-7,8-dihydropteridine + glycolaldehyde  (cytosol)
   Genes: 760839.3.333_7.peg

16. 2-amino-4-hydroxy-6-hydroxymethyldihydropteridine diphosphokinase (HPPK), EC 2.7.6.3
   2-Amino-4-hydroxy-6-hydroxymethyl-7,8-dihydropteridine + ATP -> 2-Amino-4-hydroxy-6-hydroxymethyl-7,8-dihydropteridine diphosphate + AMP + H+  (cytosol)
   Genes: 760839.3.333_7.peg

17. 5-Formethyltetrahydrofolate Cyclo-Ligase (FTHFCL), EC 6.3.3.2
   5-formyltetrahydrofolate(2-) + ATP -> ADP + 5,10-Methenyltetrahydrofolate + phosphate  (cytosol)
   Genes: SPAR98_RS14345

18. Methylenetetrahydrofolate Dehydrogenase (NADP) (MTHFD), EC 1.5.1.5
   5,10-Methylenetetrahydrofolate + NADP+ <-> 5,10-Methenyltetrahydrofolate + NADPH  (cytosol)
   Genes: SPAR98_RS07620 and SPAR98_RS07620

19. methylenetetrahydrofolate reductase NADPH2 (METFR), EC 1.5.1.20
   5-Methyltetrahydrofolate + NADP+ <-> 2 H+ + 5,10-Methylenetetrahydrofolate + NADPH  (cytosol)
   Genes: SPAR98_RS06580

20. GTP 7, 8-8, 9-Dihydrolase (r0120), EC 3.5.4.16
   GTP + H2O -> Formamidopyrimidine nucleoside triphosphate  (cytosol)
   Genes: SPAR98_RS05310

21. Formamidopyrimidine Nucleoside Triphosphate 7, 8-8, 9-Dihydrolase (r0775), EC 3.5.4.16
   Formamidopyrimidine nucleoside triphosphate + H2O -> 2,5-Diaminopyrimidine nucleoside triphosphate + Formate + H+  (cytosol)
   Genes: SPAR98_RS05310

22. GTP 7, 8-8, 9-Dihydrolase (r0777), EC 3.5.4.16
   2,5-Diaminopyrimidine nucleoside triphosphate -> 2,5-Diamino-6-(5-triphosphoryl-3,4-trihydroxy-2-oxopentyl)- amino-4-oxopyrimidine  (cytosol)
   Genes: SPAR98_RS05310

23. 2-Amino-4-Hydroxy-6- (Erythro-1, 2, 3-Trihydroxypropyl) Dihydropteridine Triphosphate 7, 8-8, 9-Dihydrolase (r0708), EC 3.5.4.16
   7,8-dihydroneopterin 3-triphosphate(4-) + H2O -> 2,5-Diamino-6-(5-triphosphoryl-3,4-trihydroxy-2-oxopentyl)- amino-4-oxopyrimidine  (cytosol)
   Genes: SPAR98_RS05310